Phenylalanine metabolism in Vibrio vulnificus (strain YJ016)
Subsystem of Path2Models BMID000000141316, a genome-scale metabolic model of Vibrio vulnificus (strain YJ016). It holds 14 reactions and 19 genes.
The model assigns no subsystems; reactions are grouped by the KEGG pathway of their KEGG reaction, so a group may be only a fragment of its pathway. Arrows are two-way because the pipeline did not curate directions.

- 2-oxoglutarate + L-phenylalanine <=> keto-phenylpyruvate + L-glutamate in the intracellular. L-Phenylalanine:2-oxoglutarate aminotransferase (EC 2.6.1.1, 2.6.1.24, 2.6.1.42, 2.6.1.5, 2.6.1.57, 2.6.1.58, 2.6.1.60, 2.6.1.7, 2.6.1.9), encoded by VV2096 or VV1352 or VVA0892 or MetaCyc_GJ9W_4287_MONOMER or MetaCyc_GJ9W_2153_MONOMER.
- CO(2) + (2-hydroxyphenyl)acetate <=> keto-phenylpyruvate + dioxygen in the intracellular. Phenylpyruvate:oxygen oxidoreductase (hydroxylating,decarboxylating) (EC 1.13.11.27), encoded by VV1495.
- 5,6,7,8-tetrahydrobiopterin + dioxygen + L-phenylalanine <=> H2O + D-erythro-7,8-dihydrobiopterin + L-tyrosine zwitterion in the intracellular. L-Phenylalanine,tetrahydrobiopterin:oxygen oxidoreductase (4-hydroxylating) (EC 1.14.16.1), encoded by VVA1005.
- dioxygen + L-phenylalanine <=> CO(2) + 2-phenylacetamide in the intracellular. L-Phenylalanine:oxygen 2-oxidoreductase (decarboxylating) (EC 1.11.1.21, 1.11.1.7), encoded by VV1506.
- H2O + dioxygen + L-phenylalanine <=> NH4(+) + keto-phenylpyruvate + hydrogen peroxide in the intracellular. L-Phenylalanine:oxygen oxidoreductase (deaminating) (EC 1.4.3.2), encoded by VV1352 or VV2096 or VVA0892.
- H2O + D-phenylalanine zwitterion + an oxidized electron acceptor <=> NH4(+) + keto-phenylpyruvate + AH2 in the intracellular. D-phenylalanine:acceptor oxidoreductase (deaminating) (EC 1.4.99.1), encoded by VV0781.
- H2O + NAD(+) + L-phenylalanine <=> H(+) + NADH(2-) + NH4(+) + keto-phenylpyruvate in the intracellular. L-phenylalanine:NAD+ oxidoreductase (deaminating) (EC 1.4.1.20, 1.4.1.9), encoded by VV1352 or VV2096 or VVA0892.
- H(+) + NADH(2-) + acetyl-CoA(4-) <=> CoA + acetaldehyde + NAD(+) in the intracellular. acetaldehyde:NAD+ oxidoreductase (CoA-acetylating) (EC 1.2.1.10), encoded by VV1175 or MetaCyc_GJ9W_1225_MONOMER.
- pyruvate + acetaldehyde <=> 4-hydroxy-2-oxopentanoate in the intracellular. 4-hydroxy-2-oxopentanoate pyruvate-lyase (acetaldehyde-forming) (EC 4.1.3.39), encoded by MetaCyc_GJ9W_1639_MONOMER.
- H2O + 2-Hydroxy-2,4-pentadienoate <=> 4-hydroxy-2-oxopentanoate in the intracellular. R02601 (EC 4.2.1.-, 4.2.1.80), encoded by MetaCyc_GJ9W_1638_MONOMER.
- H(+) + NADH(2-) + 3-oxoadipyl-CoA(5-) <=> 3-hydroxyadipyl-CoA + NAD(+) in the intracellular. (S)-3-hydroxyacyl-CoA:NAD+ oxidoreductase (EC 1.1.1.157, 1.1.1.35), encoded by VV0029 or VV2440 or MetaCyc_GJ9W_29_MONOMER or MetaCyc_GJ9W_2499_MONOMER.
- H2O + 2,3-didehydroadipoyl-CoA <=> 3-hydroxyadipyl-CoA in the intracellular. (3S)-3-hydroxyacyl-CoA hydro-lyase (EC 4.2.1.17), encoded by VV0029 or VV2440.
- pyruvate + L-phenylalanine <=> keto-phenylpyruvate + L-alanine zwitterion in the intracellular. L-phenylalanine:pyruvate aminotransferase (EC 2.6.1.58), encoded by VV1352 or VV2096 or VVA0892.
- CoA + 3-oxoadipyl-CoA(5-) <=> acetyl-CoA(4-) + succinyl-CoA(5-) in the intracellular. Succinyl-CoA:acetyl-CoA C-acyltransferase (EC 2.3.1.-, 2.3.1.16, 2.3.1.174), encoded by VV0028 or VV2441.